D-ribose utilization in an organism or community that the file does not name
Subsystem of AAA044D11Balanced (celawson87/reverseEcology), a genome-scale metabolic model of an organism or community that the file does not name. It holds 3 reactions and 1 gene.

reaction | equation | compartment | EC | gene rule | PMID
Deoxyribose transport via ABC system | ATP [cytoplasm] + H2O [cytoplasm] + Thyminose [extracellular] => ADP [cytoplasm] + H+ [cytoplasm] + Phosphate [cytoplasm] + Thyminose [cytoplasm] | several | 3.6.3.17 | unknown gene and kb|g.236171.CDS.225 and unknown genes | -
D-Ribose ABC transport | ATP [cytoplasm] + H2O [cytoplasm] + D-Ribose [extracellular] => ADP [cytoplasm] + H+ [cytoplasm] + Phosphate [cytoplasm] + D-Ribose [cytoplasm] | several | 3.6.3.17 | unknown gene and kb|g.236171.CDS.225 and unknown genes | -
D-ribose transport out via ABC system | ATP [cytoplasm] + H2O [cytoplasm] + D-Ribose [cytoplasm] => ADP [cytoplasm] + H+ [cytoplasm] + Phosphate [cytoplasm] + D-Ribose [extracellular] | several | 3.A.1.2.- | unknown gene and kb|g.236171.CDS.225 and unknown genes | -